GCA_000020225.1 (dienerlab/2026_strain_course): pyrimidine deoxyribonucleotides de novo biosynthesis II
Organism: an organism or community that the file does not name
22 reactions and 4 genes.

- H2O + NAD -> 2 H+ + AMP + Nicotinamide ribonucleotide in the cytosol. NAD+ phosphohydrolase (EC 3.6.1.23, 3.6.1.9), encoded by CP001071_1_576 or CP001071_1_591.
- ADP + 2'-Deoxy-5-hydroxymethylcytidine-5'-diphosphate <-> H+ + ATP + 5-Hydroxymethyldeoxycytidylate in the cytosol. ATP:5-hydroxymethyldeoxycytidylate phosphotransferase (EC 2.7.4.12, 2.7.4.13, 2.7.4.9), encoded by CP001071_1_1895.
- H2O + FAD -> 2 H+ + AMP + FMN in the cytosol. FAD nucleotidohydrolase (EC 3.6.1.23, 3.6.1.9), encoded by CP001071_1_576 or CP001071_1_591.
- 5-10-Methylenetetrahydrofolate + dUMP + FMNH2 <-> H+ + FMN + Tetrahydrofolate + dTMP in the cytosol. TMDSf (EC 2.1.1.45), encoded by CP001071_1_2039.
- H+ + ATP + dTMP <-> ADP + dTDP in the cytosol. ATP:dTMP phosphotransferase (EC 2.7.4.12, 2.7.4.13, 2.7.4.9), encoded by CP001071_1_1895.
- H2O + UDP-glucose -> 2 H+ + UMP + Glucose-1-phosphate in the cytosol. UDP-glucose glucophosphohydrolase (EC 3.6.1.23, 3.6.1.9), encoded by CP001071_1_576 or CP001071_1_591.
- H2O + GTP -> PPi + 2 H+ + GMP in the cytosol. GTP diphosphohydrolase (diphosphate-forming) (EC 3.6.1.23, 3.6.1.9), encoded by CP001071_1_576 or CP001071_1_591.
- H2O + 3-phosphoadenylylsulfate -> 2 H+ + Adenosine 3-5-bisphosphate + Sulfate in the cytosol. 3'-phosphoadenylyl-sulfate sulfohydrolase (EC 3.6.1.23, 3.6.1.9), encoded by CP001071_1_576 or CP001071_1_591.
- H2O + UTP -> PPi + 2 H+ + UMP in the cytosol. Uridine triphosphate pyrophosphohydrolase (EC 3.6.1.23, 3.6.1.9), encoded by CP001071_1_576 or CP001071_1_591.
- H2O + ITP -> PPi + 2 H+ + IMP in the cytosol. Inosine 5'-triphosphate pyrophosphohydrolase (EC 3.6.1.23, 3.6.1.9), encoded by CP001071_1_576 or CP001071_1_591.
- H2O + dGTP -> PPi + 2 H+ + dGMP in the cytosol. 2'-Deoxyguanosine 5'-triphosphate diphosphohydrolase (EC 3.6.1.23, 3.6.1.9), encoded by CP001071_1_576 or CP001071_1_591.
- H+ + ATP + dGMP <-> ADP + dGDP in the cytosol. ATP:(d)GMP phosphotransferase (EC 2.7.4.12, 2.7.4.13, 2.7.4.9), encoded by CP001071_1_1895.
- H2O + dUTP -> PPi + 2 H+ + dUMP in the cytosol. dUTP nucleotidohydrolase (EC 3.6.1.23, 3.6.1.9), encoded by CP001071_1_576 or CP001071_1_591.
- H+ + ATP + dUMP <-> ADP + dUDP in the cytosol. ATP:dUMP phosphotransferase (EC 2.7.4.12, 2.7.4.13, 2.7.4.9), encoded by CP001071_1_1895.
- 5-10-Methylenetetrahydrofolate + dUMP -> Dihydrofolate + dTMP in the cytosol. 5,10-Methylenetetrahydrofolate:dUMP C-methyltransferase (EC 2.1.1.45), encoded by CP001071_1_2039.
- H2O + XTP -> PPi + 2 H+ + XMP in the cytosol. XTP pyrophosphohydrolase (EC 3.6.1.23, 3.6.1.9), encoded by CP001071_1_576 or CP001071_1_591.
- H2O + Deamido-NAD -> 2 H+ + AMP + Nicotinate ribonucleotide in the cytosol. Deamino-NAD+ nucleotidohydrolase (EC 3.6.1.23, 3.6.1.9), encoded by CP001071_1_576 or CP001071_1_591.
- H2O + Dephospho-CoA -> 2 H+ + AMP + Phosphopantetheine in the cytosol. Dephospho-CoA nucleotidohydrolase (EC 3.6.1.23, 3.6.1.9), encoded by CP001071_1_576 or CP001071_1_591.
- H2O + dITP -> PPi + 2 H+ + dIMP in the cytosol. 2'-Deoxyinosine-5'-triphosphate pyrophosphohydrolase (EC 3.6.1.23, 3.6.1.9), encoded by CP001071_1_576 or CP001071_1_591.
- H2O + Dinucleotide -> 2 Mononucleotide in the cytosol. Dinucleotide nucleotidohydrolase (EC 3.6.1.23, 3.6.1.9), encoded by CP001071_1_576 or CP001071_1_591.
- ATP + Deoxynucleoside phosphate <-> ADP + Deoxynucleoside diphosphate in the cytosol. ATP:deoxynucleoside-phosphate phosphotransferase (EC 2.7.4.12, 2.7.4.13, 2.7.4.9), encoded by CP001071_1_1895.
- H2O + 6-Thioinosine-5'-triphosphate -> PPi + H+ + 6-Thioinosine 5'-monophosphate in the cytosol. inosine triphosphate pyrophosphatase (EC 3.6.1.23, 3.6.1.9), encoded by CP001071_1_576 or CP001071_1_591.

Genes: CP001071_1_576, CP001071_1_591, CP001071_1_1895, CP001071_1_2039